Cardiolipin Biosynthesis CL(20:3(11Z,14Z,17Z)/18:4(6Z,9Z,12Z,15Z)/16:1(9Z)/22:5(7Z,10Z,13Z,16Z,19Z)) (SMP0326293)

Organism: Mus musculus
Category: Metabolite Pathway / Metabolic

Summary
Cardiolipin (CL) is an important component of the inner mitochondrial membrane where it constitutes about 20% of the total lipid composition. It is essential for the optimal function of numerous enzymes that are involved in mitochondrial energy metabolism (Wikipedia). Cardiolipin biosynthesis occurs mainly in the mitochondria, but there also exists an alternative synthesis route for CDP-diacylglycerol that takes place in the endoplasmic reticulum. This second route may supplement this pathway. All membrane-localized enzymes are coloured dark green in the image. First, dihydroxyacetone phosphate (or glycerone phosphate) from glycolysis is used by the cytosolic enzyme glycerol-3-phosphate dehydrogenase [NAD(+)] to synthesize sn-glycerol 3-phosphate. Second, the mitochondrial outer membrane enzyme glycerol-3-phosphate acyltransferase esterifies an acyl-group to the sn-1 position of sn-glycerol 3-phosphate to form 1-acyl-sn-glycerol 3-phosphate (lysophosphatidic acid or LPA). Third, the enzyme 1-acyl-sn-glycerol-3-phosphate acyltransferase converts LPA into phosphatidic acid (PA or 1,2-diacyl-sn-glycerol 3-phosphate) by esterifying an acyl-group to the sn-2 position of the glycerol backbone. PA is then transferred to the inner mitochondrial membrane to continue cardiolipin synthesis. Fourth, magnesium-dependent phosphatidate cytidylyltransferase catalyzes the conversion of PA into CDP-diacylglycerol. Fifth, CDP-diacylglycerol--glycerol-3-phosphate 3-phosphatidyltransferase synthesizes phosphatidylglycerophosphate (PGP). Sixth, phosphatidylglycerophosphatase and protein-tyrosine phosphatase dephosphorylates PGP to form phosphatidylglycerol (PG). Last, cardiolipin synthase catalyzes the synthesis of cardiolipin by transferring a phosphatidyl group from a second CDP-diacylglycerol to PG. It requires a divalent metal cation cofactor.

Reactions among these elements
1. Dihydroxyacetone phosphate + NADH => Glycerol 3-phosphate + NAD; catalyst: Glycerol-3-phosphate dehydrogenase [NAD(+)], cytoplasmic (Gpd1)

Proteins
Glycerol-3-phosphate dehydrogenase [NAD(+)], cytoplasmic (Gpd1, P13707); Glycerol-3-phosphate dehydrogenase [NAD(+)], cytoplasmic (Gpd1, Q5DTS5); 1-Acyl-sn-glycerol-3-phosphate acyltransferase epsilon (Agpat5, Q9D1E8); 1-acyl-sn-glycerol-3-phosphate acyltransferase epsilon (Agpat5, Q8CGN6); Phosphatidate cytidylyltransferase 2 (Cds2, Q99L43); Phosphatidate cytidylyltransferase 2 (Cds2, Q6NSU1); CDP-diacylglycerol--glycerol-3-phosphate 3-phosphatidyltransferase, mitochondrial (Pgs1, Q8BHF7); CDP-diacylglycerol--glycerol-3-phosphate 3-phosphatidyltransferase, mitochondrial (Pgs1, Q8R4R7); Phosphatidylglycerophosphatase and protein-tyrosine phosphatase 1 (Ptpmt1, Q66GT5); Phosphatidylglycerophosphatase and protein-tyrosine phosphatase 1 (Ptpmt1, Q9D622); Glycerol-3-phosphate acyltransferase; Cardiolipin synthase

Genes in the diagram
Gpam, Crls1

Metabolites
CDP-DG(16:1(9Z)/22:5(7Z,10Z,13Z,16Z,19Z)); Coenzyme A; Cytidine monophosphate; Cytidine triphosphate; Dihydroxyacetone phosphate; Eicosatrienoyl-CoA; Glycerol 3-phosphate; Hydrogen Ion; NAD; NADH; PG(16:0/16:0); Phosphate; Pyrophosphate; Stearidonoyl-CoA; Water

References
PMID 3027100, PMID 3755721, PMID 3015943, PMID 1721057, PMID 16682971, PMID 16141072